Lipopolysaccharide biosynthesis in Escherichia coli KTE206
Subsystem of AGORA2 Escherichia coli KTE206, a genome-scale metabolic model of Escherichia coli KTE206, version 2.01. It holds 31 reactions and 35 genes.

1. Glucosyltransferase IV, reversible, EC 2.4.1.-
   hydrogenphosphate + Sucrose ⇌ D-Fructose + D-Glucose 1-phosphate  (cytosol)
   Genes: WP_001298107.1

2. 3-deoxy-D-manno-octulosonic-acid 8-phosphate synthease, reversible, EC 2.5.1.55
   D-Arabinose 5-phosphate + Water + Phosphoenolpyruvate ⇌ 3-Deoxy-D-manno-octulosonate 8-phosphate + hydrogenphosphate  (cytosol)
   Genes: A15M_RS15740

3. 3-deoxy-manno-octulosonate-8-phosphatase, EC 3.1.3.45
   Water + 3-Deoxy-D-manno-octulosonate 8-phosphate → 3-Deoxy-D-manno-2-octulosonate + hydrogenphosphate  (cytosol)
   Genes: A15M_RS06155

4. 3-deoxy-manno-octulosonate cytidylyltransferase, EC 2.7.7.38
   CTP + 3-Deoxy-D-manno-2-octulosonate → CMP-3-deoxy-D-manno-octulosonate + Diphosphate  (cytosol)
   Genes: (A15M_RS07440 or A15M_RS17295 or WP_000030760.1 or WP_000011611.1) or (A15M_RS21140 or WP_000922441.1 or A15M_RS15020)

5. 3-deoxy-D-manno-octulosonic acid transferase, EC 2.4.99.13
   CMP-3-deoxy-D-manno-octulosonate + KDO-lipid IV(A) ⇌ CMP + proton + KDO(2)-lipid IV(A)  (cytosol)

6. Endotoxin Synthesis (lauroyl transferase), EC 2.3.1.-
   Dodecanoyl-ACP (n-C12:0ACP) + KDO(2)-lipid IV(A) → acyl carrier protein + KDO(2)-lipid IV(A) with laurate  (cytosol)
   Genes: A15M_RS16740 or A15M_RS00095 or A15M_RS10210 or WP_001298354.1 or A15M_RS13055

7. Endotoxin Synthesis (myristoyl transferase), EC 2.3.1.-
   KDO(2)-lipid IV(A) with laurate + Myristoyl-ACP (n-C14:0ACP) → acyl carrier protein + KDO(2)-lipid (A)  (cytosol)
   Genes: WP_001296141.1

8. heptosyltransferase I (LPS core synthesis), EC 2.4.1.-
   ADP-L-glycero-D-manno-heptose + KDO(2)-lipid (A) → ADP + proton + heptosyl-kdo2-lipidA  (cytosol)
   Genes: A15M_RS04100

9. heptosyltransferase II (LPS core synthesis), EC 2.4.1.-
   ADP-L-glycero-D-manno-heptose + heptosyl-kdo2-lipidA → ADP + proton + heptosyl-heptosyl-kdo2-lipidA  (cytosol)
   Genes: A15M_RS04105

10. LPS heptose kinase I (LPS core synthesis), EC 2.7.1.166
   ATP + heptosyl-heptosyl-kdo2-lipidA → ADP + proton + phospho-heptosyl-heptosyl-kdo2-lipidA  (cytosol)
   Genes: A15M_RS04065

11. heptosyltransferase III (LPS core synthesis), EC 2.4.1.-
   ADP-L-glycero-D-manno-heptose + phospho-heptosyl-heptosyl-kdo2-lipidA → ADP + proton + heptosyl-phospho-heptosyl-heptosyl-kdo2-lipidA  (cytosol)
   Genes: A15M_RS04055

12. LPS heptose kinase II (LPS core synthesis), EC 2.7.1.167
   ATP + heptosyl-phospho-heptosyl-heptosyl-kdo2-lipidA → ADP + proton + phospho-heptosyl-phospho-heptosyl-heptosyl-kdo2-lipidA  (cytosol)
   Genes: A15M_RS04080

13. 3-deoxy-D-manno-octulosonic acid transferase III (LPS core biosynthesis), EC 2.4.99.12
   CMP-3-deoxy-D-manno-octulosonate + phospho-heptosyl-phospho-heptosyl-heptosyl-kdo2-lipidA → CMP + proton + kdo-phospho-heptosyl-phospho-heptosyl-heptosyl-kdo2-lipidA  (cytosol)

14. rhamnosyltransferase I (LPS core biosynthesis), EC 2.4.1.-
   dTDP-L-rhamnose + kdo-phospho-heptosyl-phospho-heptosyl-heptosyl-kdo2-lipidA → dTDP + proton + inner core oligosaccharide lipid A (E coli)  (cytosol)

15. glucosyltransferase I (LPS core synthesis), EC 2.4.1.-
   inner core oligosaccharide lipid A (E coli) + UDPglucose → glucosyl-inner core oligosaccharide lipid A + proton + UDP  (cytosol)
   Genes: A15M_RS04060

16. galactosyltransferase I (LPS core synthesis), EC 2.4.1.-
   glucosyl-inner core oligosaccharide lipid A + UDPglucose → galactosyl-glucosyl-inner core oligosaccharide lipid A + proton + UDP  (cytosol)

17. glucosyltransferase II (LPS core synthesis), EC 2.4.1.-
   galactosyl-glucosyl-inner core oligosaccharide lipid A + UDPglucose → glucosyl-galactosyl-glucosyl-inner core oligosaccharide lipid A + proton + UDP  (cytosol)

18. glucosyltransferase III (LPS core synthesis), EC 2.4.1.-
   glucosyl-galactosyl-glucosyl-inner core oligosaccharide lipid A + UDPglucose → glucosyl-glucosyl-galactosyl-glucosyl-inner core oligosaccharide lipid A + proton + UDP  (cytosol)
   Genes: A15M_RS04085

19. heptosyltransferase IV (LPS core synthesis), EC 2.4.1.56
   ADP-L-glycero-D-manno-heptose + glucosyl-glucosyl-galactosyl-glucosyl-inner core oligosaccharide lipid A → ADP + core oligosaccharide lipid A + proton  (cytosol)

20. 3-deoxy-D-manno-octulosonic acid transferase, EC 2.4.99.12
   CMP-3-deoxy-D-manno-octulosonate + 2,3,23-Tetrakis(beta-hydroxymyristoyl)-D-glucosaminyl-1,6-beta-D-glucosamine 1,4-bisphosphate → CMP + proton + KDO-lipid IV(A)  (cytosol)

21. sedoheptulose 7-phosphate isomerase (reversible), EC 5.3.1.-
   Sedoheptulose 7-phosphate ⇌ D-Glycero-D-manno-heptose 7-phosphate  (cytosol)

22. D-glycero-D-manno-heptose 7-phosphate kinase, EC 2.7.1.167, 2.7.7.70
   ATP + D-Glycero-D-manno-heptose 7-phosphate → ADP + D-Glycero-D-manno-heptose 1,7-bisphosphate + proton  (cytosol)

23. D-glycero-D-manno-heptose 1,7-bisphosphate phosphatase, EC 3.1.3.82, 3.1.3.83
   D-Glycero-D-manno-heptose 1,7-bisphosphate + Water → D-Glycero-D-manno-heptose 1-phosphate + hydrogenphosphate  (cytosol)
   Genes: A15M_RS21010 or WP_001298457.1

24. D-glycero-D-manno-hepose 1-phosphate adenyltransferase, EC 2.7.1.167, 2.7.7.70
   ATP + D-Glycero-D-manno-heptose 1-phosphate + proton → ADP-D-glycero-D-manno-heptose + Diphosphate  (cytosol)

25. ADP-D-glycero-D-manno-heptose epimerase, EC 5.1.3.20
   ADP-D-glycero-D-manno-heptose → ADP-L-glycero-D-manno-heptose  (cytosol)
   Genes: A15M_RS04110 or WP_001298082.1

26. dTDP-4-dehydrorhamnose reductase, reversible, EC 1.1.1.133
   dTDP-4-dehydro-6-deoxy-L-mannose(2-) + proton + Nicotinamide adenine dinucleotide phosphate - reduced ⇌ dTDP-L-rhamnose + Nicotinamide adenine dinucleotide phosphate  (cytosol)

27. UDP-3-O-acetylglucosamine deacetylase, EC 3.5.1.108
   Water + UDP-3-O-(3-hydroxytetradecanoyl)-N-acetylglucosamine → Acetate + UDP-3-O-(3-hydroxytetradecanoyl)-D-glucosamine  (cytosol)
   Genes: WP_000595482.1 or A15M_RS21540

28. UDP-3-O-(3-hydroxymyristoyl)glucosamine acyltransferase, EC 2.3.1.191
   (R)-3-Hydroxytetradecanoyl-[acyl-carrier protein] + UDP-3-O-(3-hydroxytetradecanoyl)-D-glucosamine → acyl carrier protein + proton + UDP-2,3-bis(3-hydroxytetradecanoyl)glucosamine  (cytosol)
   Genes: A15M_RS21120

29. Lipid A disaccaride synthase, EC 2.4.1.182
   2,3-Bis(3-hydroxytetradecanoyl)-beta-D-glucosaminyl 1-phosphate + UDP-2,3-bis(3-hydroxytetradecanoyl)glucosamine → proton + Lipid A Disaccharide + UDP  (cytosol)
   Genes: WP_000139678.1 or A15M_RS21105

30. Tetraacyldisaccharide 4kinase, EC 2.7.1.130
   ATP + Lipid A Disaccharide → ADP + proton + 2,3,23-Tetrakis(beta-hydroxymyristoyl)-D-glucosaminyl-1,6-beta-D-glucosamine 1,4-bisphosphate  (cytosol)
   Genes: A15M_RS17310 or WP_000570509.1

31. UDP-sugar hydrolase, EC 3.6.1.45
   Water + UDP-2,3-bis(3-hydroxytetradecanoyl)glucosamine → 2 proton + 2,3-Bis(3-hydroxytetradecanoyl)-beta-D-glucosaminyl 1-phosphate + UMP  (cytosol)
   Genes: A15M_RS18965

Genes: A15M_RS04110, WP_001298082.1, A15M_RS16740, A15M_RS00095, A15M_RS10210, WP_001298354.1, A15M_RS13055, WP_001296141.1, A15M_RS04060, A15M_RS04085, WP_001298107.1, A15M_RS21010, WP_001298457.1, A15M_RS04065, A15M_RS04080, A15M_RS04100, A15M_RS04105, A15M_RS04055, A15M_RS07440, A15M_RS17295, WP_000030760.1, WP_000011611.1, A15M_RS21140, WP_000922441.1, A15M_RS15020, A15M_RS06155, A15M_RS15740, WP_000139678.1, A15M_RS21105, A15M_RS17310, WP_000570509.1, A15M_RS21120, WP_000595482.1, A15M_RS21540, A15M_RS18965